AGORA 1.03 Clostridium butyricum DSM 10702, a genome-scale metabolic model of Clostridium butyricum DSM 10702: subsystems with one or two reactions

Aminobenzoate degradation
- 4-nitrophenyl phosphate(2-) + H2O → H+ + phosphate + 4-Hydroxynitrobenzene, p-Nitrophenol in the cytosol. 4-Nitrophenyl phosphate phosphohydrolase, encoded by g.31994.CDS.2377.

Phosphonate and phosphinate metabolism
- (2-Aminoethyl)phosphonate + pyruvate → L-alanine + Phosphonoacetaldehyde in the cytosol. 2 aminoethylphosphonate pyruvate transaminase, encoded by g.31994.CDS.1826 or g.31994.CDS.2372.

Ascorbate and aldarate metabolism
- L-ascorbate-6-phosphate + H2O → 3-keto-L-gulonate-6-phosphate + H+ in the cytosol. L-ascorbate 6-phosphate lactonase (EC 3.1.1, 3.1.1.-), encoded by g.31994.CDS.680.

Benzoate degradation
- 2-Carboxy-2,5-dihydro-5-oxofuran-2-acetate + H+ → 5-Oxo-4,5-dihydrofuran-2-acetate + CO2 in the cytosol. 4-carboxymuconolactone decarboxylase (EC 4.1.1.44), encoded by g.31994.CDS.233.

Cholesterol metabolism
- Dimethylallyl diphosphate + Isopentenyl diphosphate → Geranyl diphosphate + Diphosphate in the cytosol. Dimethylallyltranstransferase (EC 2.5.1.1), encoded by unknown gene and g.31994.CDS.2320 and unknown genes.
- Geranyl diphosphate + Isopentenyl diphosphate → Farnesyl diphosphate + Diphosphate in the cytosol. Geranyltranstransferase (EC 2.5.1.10), encoded by unknown gene and g.31994.CDS.2320 and unknown genes.

Nucleotide sugar metabolism
- dTTP + D-Glucose 1-phosphate + H+ → dTDP-glucose(2-) + Diphosphate in the cytosol. Glucose-1-Phosphate Thymidylyltransferase (EC 2.7.7.24), encoded by g.31994.CDS.798.
- dTDP-glucose(2-) → dTDP-4-dehydro-6-deoxy-alpha-D-glucose(2-) + H2O in the cytosol. DTDPglucose 4, 6-Dehydratase (EC 4.2.1.46), encoded by g.31994.CDS.852 or g.31994.CDS.683.

Lipopolysaccharide biosynthesis
- phosphate + Sucrose ⇌ D-Fructose + D-Glucose 1-phosphate in the cytosol. Glucosyltransferase IV, reversible, encoded by g.31994.CDS.2823.
- dTDP-4-dehydro-6-deoxy-L-mannose(2-) + H+ + NADPH ⇌ dTDP-L-rhamnose + NADP+ in the cytosol. dTDP-4-dehydrorhamnose reductase, reversible, encoded by g.31994.CDS.905.

tRNA Charging
- L-Glutamyl-tRNA(Glu) + H+ + NADPH → L-Glutamate 1-semialdehyde + NADP+ + tRNA (Glu) in the cytosol. glutamyl-tRNA reductase (EC 1.2.1.70), encoded by g.31994.CDS.1235.
- ATP + L-glutamate(1-) + tRNA (Glu) → AMP + L-Glutamyl-tRNA(Glu) + Diphosphate in the cytosol. Glutamyl-tRNA synthetase (EC 6.1.1, 6.1.1.17, 6.1.1.24), encoded by g.31994.CDS.1641.

Tetrahydrobiopterin metabolism
- GTP + H2O → 7,8-dihydroneopterin 3-triphosphate(4-) + Formate + H+ in the cytosol. GTP Cyclohydrolase I (EC 3.5.4.16), encoded by g.31994.CDS.1956.

Miscellaneous
- CO2 + H2O ⇌ H+ + Bicarbonate in the cytosol. Carboxylic Acid Dissociation, encoded by g.31994.CDS.629.

Biosynthesis of siderophore group nonribosomal peptides
- H2O + Isochorismate → 2,3-Dihydro-2,3-dihydroxybenzoate + pyruvate in the cytosol. isochorismatase (EC 3.3.2.1), encoded by g.31994.CDS.3094 or g.31994.CDS.17 or g.31994.CDS.2421.
- Isochorismate → pyruvate + Salicylic acid, o-Hydroxybenzoic acid in the cytosol. Isochorismate pyruvate-lyase (salicylate-forming), encoded by g.31994.CDS.2279.

Inositol phosphate metabolism
- myo-inositol + NAD+ → 2-Inosose + H+ + NADH in the cytosol. inositol 2 dehydrogenase (EC 1.1.1.18), encoded by g.31994.CDS.1214.

Squalene and cholesterol synthesis
- Isopentenyl diphosphate ⇌ Dimethylallyl diphosphate in the cytosol. Isopentenyl-Diphosphate D-Isomerase (EC 5.3.3.2), encoded by g.31994.CDS.3797.

Naphthalene degradation
- 2-Methylnaphthalene + Fumarate → Naphthyl-2-methyl-succinic acid in the cytosol. Spore photoproduct lyase (EC 4.1.99.-), encoded by g.31994.CDS.2279.
- Naphthyl-2-methyl-succinic acid + Succinyl-CoA ⇌ Naphthyl-2-methyl-succinyl-CoA + Succinate in the cytosol. Acetyl-CoA:acetoacetyl-CoA transferase, alpha subunit (EC 2.8.3.8), encoded by unknown gene and (g.31994.CDS.264 or g.31994.CDS.2646).

Aminophosphonate metabolism
- H2O + Phosphonoacetaldehyde → acetaldehyde + phosphate in the cytosol. phosphonoacetaldehyde hydrolase, encoded by g.31994.CDS.1731.

Oxidative phosphorylation
- H2O + Diphosphate → H+ + 2 phosphate in the cytosol. Inorganic Diphosphatase (EC 3.6.1.1), encoded by g.31994.CDS.1251.

Selenoamino acid metabolism
- ATP + H2O + Selenide → AMP + phosphate + Selenophosphate in the cytosol. Selenophosphate Synthase (EC 2.7.9.3), encoded by g.31994.CDS.2874.

ROS detoxification
- 2 H+ + 2 superoxide → Hydrogen peroxide + O2 in the cytosol. Superoxide Dismutase (EC 1.15.1.1), encoded by g.31994.CDS.3642.
- Hydrogen peroxide + Reduced thioredoxin → 2 H2O + Oxidized thioredoxin in the cytosol. hydrogen peroxide reductase (thioredoxin) (EC 1.11.1.15, 1.11.1.16), encoded by g.31994.CDS.1059 or g.31994.CDS.3333 or g.31994.CDS.2175.